Nicotinate and nicotinamide metabolism in an organism or community that the file does not name
Subsystem of Model Exported from COBRA Toolbox (emilpaulitz/PCM), a genome-scale metabolic model of an organism or community that the file does not name. It holds 13 reactions and 2 genes.

1. NAD+ phosphohydrolase, EC 3.6.1.22, 3.6.1.9
   H2O, water + NAD+ + 0.00900115 prot_Q94A82 → Adenosine 5-monophosphate + 2 H+, proton + Nicotinamide D-ribonucleotide  (chloroplast)
   Genes: At5g20070
   Note: Imported from aragem model, gpr from Uniprot

2. ATP:nicotinamide-nucleotide adenylyltransferase, EC 2.7.7.1, 2.7.7.18
   Adenosine 5-triphosphate + H+, proton + Nicotinamide D-ribonucleotide + 0.447201 prot_standard → Diphosphate, Pyrophosphate + NAD+  (chloroplast)
   Note: Evidence and GPR from Uniprot or BRENDA

3. nicotinamide amidohydrolase, EC 3.5.1.19
   H2O, water + H+, proton + Nicotinamide + 0.447201 prot_standard → Nicotinate + Ammonia  (chloroplast)
   Note: Evidence and GPR from Uniprot or BRENDA

4. 5-phospho-alpha-D-ribose 1-diphosphate:nicotinate ligase (ADP, diphosphate-forming), EC 6.3.4.21
   H2O, water + Adenosine 5-triphosphate + Nicotinate + 5-Phosphoribosyl 1-pyrophosphate + 0.447201 prot_standard → Adenosine 5-diphosphate + Orthophosphate + Diphosphate, Pyrophosphate + H+, proton + Nicotinic acid ribonucleotide  (chloroplast)
   Note: Evidence and GPR from Uniprot or BRENDA

5. ATP:nicotinamide-nucleotide adenylyltransferase, EC 2.7.7.1, 2.7.7.18
   Adenosine 5-triphosphate + H+, proton + Nicotinic acid ribonucleotide + 0.447201 prot_standard → Diphosphate, Pyrophosphate + Deamino-NAD+  (chloroplast)
   Note: Evidence and GPR from Uniprot or BRENDA

6. deamido-NAD+:ammonia ligase (AMP-forming), EC 6.3.1.5, 6.3.5.1
   Adenosine 5-triphosphate + Deamino-NAD+ + Ammonia + 0.447201 prot_standard → Adenosine 5-monophosphate + Diphosphate, Pyrophosphate + H+, proton + NAD+  (chloroplast)
   Note: Evidence and GPR from Uniprot or BRENDA

7. deamido-NAD+:L-glutamine amido-ligase (AMP-forming), EC 6.3.5.1
   H2O, water + Adenosine 5-triphosphate + Glutamine + Deamino-NAD+ + 0.447201 prot_standard → Adenosine 5-monophosphate + Diphosphate, Pyrophosphate + Glutamate + H+, proton + NAD+  (chloroplast)
   Note: Evidence and GPR from Uniprot or BRENDA

8. deamino-NAD+ nucleotidohydrolase, EC 3.6.1.22, 3.6.1.9
   H2O, water + Deamino-NAD+ + 0.00900115 prot_Q94A82 → Adenosine 5-monophosphate + 2 H+, proton + Nicotinic acid ribonucleotide  (chloroplast)
   Genes: At5g20070
   Note: Imported from aragem model, gpr from Uniprot

9. NADPH:NAD+ oxidoreductase, EC 1.6.1.1, 1.6.1.2, 1.6.1.3
   NADPH + NAD+ + 0.447201 prot_standard → NADH + NADP+  (chloroplast)

10. NADPH:NAD+ oxidoreductase (reversible), EC 1.6.1.1, 1.6.1.2, 1.6.1.3
   NADH + NADP+ + 0.447201 prot_standard → NADPH + NAD+  (chloroplast)

11. NADP+ 2'-phosphohydrolase, EC 3.1.3.108
   H2O, water + NADP+ + 0.447201 prot_standard → Orthophosphate + NAD+  (chloroplast)
   Note: Evidence and GPR from Uniprot or BRENDA

12. L-aspartate:oxygen oxidoreductase, EC 1.4.3.16
   O2, oxygen + Aspartate + 1.56284 prot_G01210 → Hydrogen peroxide + iminoaspartate  (chloroplast)
   Genes: ATN13_5G22570

13. succinate-semialdehyde:NAD+ oxidoreductase, EC 1.2.1.16, 1.2.1.24
   H2O, water + Succinate semialdehyde + NAD+ + 0.447201 prot_standard → NADH + Succinate + H+, proton  (chloroplast)
   Note: Evidence and GPR from Uniprot or BRENDA